iCN718 strain model 470.3044: genome-scale metabolic model of Acinetobacter baumannii strain 470.3044
A strain model derived from iCN718 by gene presence; gene names are those of the reference strain.

The model has 1009 reactions, 888 metabolites and 682 genes. Metabolites by compartment: cytosol 767, extracellular space 119, periplasm 1, endoplasmic reticulum 1.

Subsystems (reactions, genes):
- Extracellular exchange: 119, 0
- Reactions with no subsystem: 67, 29
- Purine metabolism: 41, 26
- Pyrimidine metabolism: 27, 14
- Phenylalanine, tyrosine and tryptophan biosynthesis: 25, 27
- Glycerophospholipid metabolism: 24, 30
- Glycine, serine and threonine metabolism: 20, 36
- Urea cycle and metabolism of amino groups: 20, 24
- Porphyrin and chlorophyll metabolism: 20, 13
- Pyruvate metabolism: 19, 26
- Arginine and proline metabolism: 18, 13
- Histidine metabolism: 18, 27
- Nicotinate and nicotinamide metabolism: 18, 15
- Glycolysis/ Gluconeogenesis: 17, 28
- Tyrosine metabolism: 17, 38
- Ubiquinone biosynthesis: 16, 8
- Butanoate metabolism: 15, 38
- Valine, leucine and isoleucine biosynthesis: 14, 15
- Purine metabolism (De novo): 14, 15
- Valine, leucine and isoleucine degradation: 14, 25
- Folate biosynthesis: 14, 13
- Lipopolysaccharide biosynthesis: 13, 13
- Cysteine metabolism: 12, 10
- TCA cycle: 11, 17
- Pentose phosphate pathway: 11, 11
- Nitrogen metabolism: 11, 12
- Methionine metabolism: 11, 11
- Lysine biosynthesis: 11, 14
- Phenylalanine metabolism: 11, 28
- Tryptophan metabolism: 11, 17
- Peptidoglycan biosynthesis: 11, 9
- Vitamin B6 metabolism: 11, 7
- Pantothenate and CoA biosynthesis: 11, 10
- Propanoate metabolism: 10, 22
- Biosynthesis of steroids: 10, 7
- Riboflavin metabolism: 10, 8
- Aminosugars metabolism: 9, 7
- Glyoxylate and dicarboxylate metabolism: 9, 10
- Fatty acid metabolism: 9, 12
- Thiamine metabolism: 9, 8
- One carbon pool by folate: 9, 7
- Pyrimidine metabolism (De novo): 8, 7
- Alanine and aspartate metabolism: 8, 10
- Intracellular demand: 8, 0
- Oxidative phosphorylation: 7, 30
- Glycerolipid metabolism: 7, 9
- Glutamate metabolism: 7, 13
- Selenoamino acid metabolism: 7, 8
- Fructose and mannose metabolism: 6, 16
- Sulfur metabolism: 6, 6
- Biotin metabolism: 6, 5
- Nucleotide sugars metabolism: 5, 1
- beta-Alanine metabolism: 5, 6
- Glutathione metabolism: 5, 8
- Lysine degradation: 5, 4
- Fatty acid biosynthesis: 4, 16
- Starch and sucrose metabolism: 3, 2
- Aminophosphonate metabolism: 3, 5
- FUM transport: 3, 3
- ALA transport: 3, 1
- ARG transport: 3, 1
- ASN transport: 3, 0
- GLN transport: 3, 0
- GLU transport: 3, 6
- GLY transport: 3, 0
- PRO transport: 3, 4
- Galactose metabolism: 2, 2
- D-Glutamine and D-glutamate metabolism: 2, 4
- D-Alanine metabolism: 2, 3
- Biomass and maintenance functions: 2, 0
- MAL transport: 2, 2
- SUCC transport: 2, 1
- ASP transport: 2, 5
- CYS transport: 2, 0
- HIS transport: 2, 4
- ILE transport: 2, 1
- LEU transport: 2, 1
- LYS transport: 2, 5
- MET transport: 2, 6
- PHE transport: 2, 4
- SER transport: 2, 0
- THR transport: 2, 0
- TYR transport: 2, 3
- VAL transport: 2, 1
- Cyanoamino acid metabolism: 2, 1
- Transport, Extracellular: 2, 2
- Pentose and glucuronate interconversions: 1, 1
- Ascorbate and aldarate metabolism: 1, 3
- Inositol metabolism: 1, 2
- Taurine and hypotaurine metabolism: 1, 1
- Coenzymes and prosthetic groups: 1, 2
- IMAL transport: 1, 0
- FRU transport: 1, 0
- GLC transport: 1, 0
- GLUC transport: 1, 0
- MLT transport: 1, 0
- MNT transport: 1, 0
- NAGA transport: 1, 0
- SUC transport: 1, 0
- TRE transport: 1, 0
- 2PG transport: 1, 0
- 3PG transport: 1, 0
- AKG transport: 1, 1
- CIT transport: 1, 0
- FORMATE transport: 1, 0
- ICIT transport: 1, 0
- GLYCOLATE transport: 1, 0
- NO3 transport: 1, 4
- PI transport: 1, 1
- SLF transport: 1, 4
- DALA transport: 1, 0
- DGLU transport: 1, 0
- TRP transport: 1, 3
- DSER transport: 1, 0
- ORN transport: 1, 1
- PTRC transport: 1, 0
- SPRMD transport: 1, 0
- UREA transport: 1, 0
- CHOLINE transport: 1, 4
- ADN transport: 1, 0
- CYTD transport: 1, 0
- DA transport: 1, 0
- DC transport: 1, 0
- DG transport: 1, 0
- DT transport: 1, 0
- DU transport: 1, 0
- GSN transport: 1, 0
- URI transport: 1, 0
- CT transport: 1, 1
- XAN transport: 1, 1
- URA transport: 1, 2
- TR transport: 1, 7
- ETHA transport: 1, 0
- BETAINE transport: 1, 1
- BZ transport: 1, 0
- Glycolysis/Gluconeogensis/Butanoate metabolism: 1, 0
- Fatty acid biosynthesis             (nonanoic acid; c9:0): 1, 8
- Fatty acid biosynthesis             (decanoic acid; c10:0): 1, 8
- Fatty acid biosynthesis         (undecanoic acid; c11:0): 1, 8
- Fatty acid biosynthesis         (dodecanoic acid; c12:0): 1, 8
- Fatty acid biosynthesis           (tridecanoic acid; c13:0): 1, 8
- Fatty acid biosynthesis       (tetradecanoic acid; c14:0): 1, 8
- Fatty acid biosynthesis     (pentadecanoic acid; c15:0): 1, 8
- Fatty acid biosynthesis     (pentadecenoic acid; c15:1): 1, 8
- Fatty acid biosynthesis      (hexadecanoic acid; c16:0): 1, 8
- Fatty acid biosynthesis      (hexadecenoic acid; c16:1): 1, 8
- Fatty acid biosynthesis     (heptadecanoic acid; c17:0): 1, 8
- Fatty acid biosynthesis     (heptadecenoic acid; c17:1): 1, 8
- Fatty acid biosynthesis      (octadecanoic acid; c18:0): 1, 8
- Fatty acid biosynthesis      (octadecenoic acid; c18:1): 1, 8
- Fatty acid biosynthesis     (nonadecanoic acid; c19:0): 1, 8
- Fatty acid biosynthesis     (nonadecenoic acid; c19:1): 1, 8
- Fatty acid biosynthesis          (eicosanoic acid; c20:0): 1, 8
- Fatty acid metabolism           (decanoic acid; c10:0): 1, 22
- Fatty acid metabolism           (dodecanoic acid; c12:0): 1, 22
- Fatty acid metabolism        (tetradecanoic acid; c14:0): 1, 22
- Fatty acid metabolism      (pentadecanoic acid; c15:0): 1, 22
- Fatty acid metabolism       (hexadecanoic acid; c16:0): 1, 22
- Fatty acid metabolism       (hexadecenoic acid; c16:1): 1, 22
- Fatty acid metabolism       (heptadecanoic acid; c17:0): 1, 22
- Fatty acid metabolism       (heptadecenoic acid; c17:1): 1, 22
- Fatty acid metabolism        (octadecanoic acid; c18:0): 1, 22
- Fatty acid metabolism        (octadecenoic acid; c18:1): 1, 22
- Intracellular source/sink: 1, 0

Biomass reaction BIOMASS__3: 46 ATP C10H12N5O13P3 + 0.03 Cav c + 0.02 Lipids c + 0.005 Lps c + 0.027 Peptido + 0.04 Phospholipid c + 0.6 protein + 0.19 RNA c => 46 ADP C10H12N5O10P2 + Biomass: total + 46 Phosphate